AGORA 1.03 Clostridium methoxybenzovorans SR3: Glycerophospholipid metabolism
Organism: Clostridium methoxybenzovorans SR3
144 reactions and 31 genes.

1. 14-methyl-hexa-decanoyl-ACP[acyl-carrier-protein] transferase
   14-methyl-hexa-decanoyl-ACP + CoA <-> acyl carrier protein + fa12coa,Anteiso-C17:0 CoA Anteisoheptadecanoyl-CoA  (cytosol)
   Genes: g.209093.CDS.5000

2. 2-methylbutanoyl-CoA[acyl-carrier-protein] transferase
   2-methylbutanoyl-CoA(4-) + acyl carrier protein <-> 2-methylbutanoyl-ACP,2-methylbutyryl-ACP + CoA  (cytosol)
   Genes: g.209093.CDS.5000

3. 12-methyl-tetra-decanoyl-ACP[acyl-carrier-protein] transferase
   12-methyl-tetra-decanoyl-ACP + CoA <-> acyl carrier protein + fa4coa,Anteiso-C15:0 CoA Anteisopentadecanoyl-CoA  (cytosol)
   Genes: g.209093.CDS.5000

4. 2-methylpropionyl-CoA[acyl-carrier-protein] transferase
   acyl carrier protein + isobutyryl-CoA(4-) <-> 2-methylpropionyl-ACP,isobutyryl-ACP + CoA  (cytosol)
   Genes: g.209093.CDS.5000

5. 14-methyl-pentadecanoyl-ACP[acyl-carrier-protein] transferase
   14-methyl-pentadecanoyl-ACP + CoA <-> acyl carrier protein + fa6coa,Iso-C16:0 CoA Isohexadecanoyl-CoA  (cytosol)
   Genes: g.209093.CDS.5000

6. 15-methyl-hexa-decanoyl-ACP[acyl-carrier-protein] transferase
   15-methyl-hexa-decanoyl-ACP + CoA <-> acyl carrier protein + fa11coa, Iso-C17:0 CoA Isoheptadecanoyl-CoA  (cytosol)
   Genes: g.209093.CDS.5000

7. 13-methyl-tetra-decanoyl-ACP[acyl-carrier-protein] transferase
   13-methyl-tetra-decanoyl-ACP + CoA <-> acyl carrier protein + fa3coa,Iso-C15:0 CoA Isopentadecanoyl-CoA  (cytosol)
   Genes: g.209093.CDS.5000

8. 12-methyl-tridecanoyl-ACP[acyl-carrier-protein] transferase
   12-methyl-tridecanoyl-ACP + CoA <-> acyl carrier protein + fa1coa,Iso-C14:0 CoA Isotetradecanoyl-CoA  (cytosol)
   Genes: g.209093.CDS.5000

9. 3-methylbutanoyl-CoA[acyl-carrier-protein] transferase
   acyl carrier protein + Isovaleryl-CoA <-> 3-methylbutanoyl-ACP,isovaleryl-ACP + CoA  (cytosol)
   Genes: g.209093.CDS.5000

10. hexadecanoyl-ACP[acyl-carrier-protein] transferase
   CoA + Palmitoyl-ACP (n-C16:0ACP) <-> acyl carrier protein + Palmitoyl-CoA (n-C16:0CoA)  (cytosol)
   Genes: g.209093.CDS.5000

11. stearyl-ACP[acyl-carrier-protein] transferase
   CoA + Octadecanoyl-ACP (n-C18:0ACP) <-> acyl carrier protein + Stearoyl-CoA (n-C18:0CoA)  (cytosol)
   Genes: g.209093.CDS.5000

12. tetradecanoyl-ACP[acyl-carrier-protein] transferase
   CoA + Myristoyl-ACP (n-C14:0ACP) <-> acyl carrier protein + Tetradecanoyl-CoA (n-C14:0CoA)  (cytosol)
   Genes: g.209093.CDS.5000

13. myristoyl-1-acylglycerol-3-phosphate O-acyltransferase
   1-tetradecanoyl-sn-glycerol 3-phosphate + Tetradecanoyl-CoA (n-C14:0CoA) -> CoA + 1,2-ditetradecanoyl-sn-glycerol 3-phosphate  (cytosol)
   Genes: g.209093.CDS.6051 or g.209093.CDS.5430

14. CDP-diacylglycerol synthetase (n-C14:0), EC 2.7.7.41
   CTP + H+ + 1,2-ditetradecanoyl-sn-glycerol 3-phosphate -> CDP-1,2-ditetradecanoylglycerol + Diphosphate  (cytosol)
   Genes: g.209093.CDS.3067

15. Phosphatidylglycerol synthase (n-C14:0)
   CDP-1,2-ditetradecanoylglycerol + Glycerol 3-phosphate -> CMP + H+ + Phosphatidylglycerophosphate (ditetradecanoyl, n-C14:0)  (cytosol)
   Genes: g.209093.CDS.3641

16. stearoyl-1-acylglycerol-3-phosphate O-acyltransferase
   1-octadecanoyl-sn-glycerol 3-phosphate + Stearoyl-CoA (n-C18:0CoA) -> CoA + 1,2-dioctadecanoyl-sn-glycerol 3-phosphate  (cytosol)
   Genes: g.209093.CDS.5430 or g.209093.CDS.6051

17. CDP-diacylglycerol synthetase (n-C18:0), EC 2.7.7.41
   CTP + H+ + 1,2-dioctadecanoyl-sn-glycerol 3-phosphate -> CDP-1,2-dioctadecanoylglycerol + Diphosphate  (cytosol)
   Genes: g.209093.CDS.3067

18. Phosphatidylglycerol synthase (n-C18:0), EC 2.7.8.5
   CDP-1,2-dioctadecanoylglycerol + Glycerol 3-phosphate -> CMP + H+ + Phosphatidylglycerophosphate (dioctadecanoyl, n-C18:0)  (cytosol)
   Genes: g.209093.CDS.3641

19. phosphatidylglycerol phosphate phosphatase (n-C18:0), EC 3.1.3.27
   H2O + Phosphatidylglycerophosphate (dioctadecanoyl, n-C18:0) -> Phosphatidylglycerol (dioctadecanoyl, n-C18:0) + phosphate  (cytosol)
   Genes: unknown gene

20. stearoyl-cardiolipin synthase
   2 Phosphatidylglycerol (dioctadecanoyl, n-C18:0) <-> cardiolipin (tetraoctadecanoyl, n-C18:0) + Glycerol  (cytosol)
   Genes: g.209093.CDS.6230 or g.209093.CDS.5906

21. myristoyl-cardiolipin synthase
   2 Phosphatidylglycerol (ditetradecanoyl, n-C14:0) <-> cardiolipin (tetratetradecanoyl, n-C14:0) + Glycerol  (cytosol)
   Genes: g.209093.CDS.5906 or g.209093.CDS.6230

22. palmitoyl-cardiolipin synthase
   2 Phosphatidylglycerol (dihexadecanoyl, n-C16:0) <-> cardiolipin (tetrahexadecanoyl, n-C16:0) + Glycerol  (cytosol)
   Genes: g.209093.CDS.5906 or g.209093.CDS.6230

23. anteisopentadecanoyl-cardiolipin synthase
   2 Phosphatidylglycerol (12-methyl-tetradecanoyl, anteiso-C15) <-> cardiolipin (12-methyl-tetradecanoyl, anteiso-C15) + Glycerol  (cytosol)
   Genes: g.209093.CDS.6230 or g.209093.CDS.5906

24. anteisoheptadecanoyl-cardiolipin synthase
   2 Phosphatidylglycerol (14-methyl-hexadecanoyl, anteiso-C17) <-> cardiolipin (14-methyl-hexadecanoyl, anteiso-C17) + Glycerol  (cytosol)
   Genes: g.209093.CDS.6230 or g.209093.CDS.5906

25. isotetradecanoyl-cardiolipin synthase
   2 Phosphatidylglycerol (12-methyltridecanoyl, iso-C14) <-> cardiolipin (12-methyl-tridecanoyl, iso-C14) + Glycerol  (cytosol)
   Genes: g.209093.CDS.6230 or g.209093.CDS.5906

26. isopentadecanoyl-cardiolipin synthase
   2 Phosphatidylglycerol (13-methyltetradecanoyl, iso-C15) <-> cardiolipin (13-methyl-tetradecanoyl, iso-C15) + Glycerol  (cytosol)
   Genes: g.209093.CDS.6230 or g.209093.CDS.5906

27. isohexadecanoyl-cardiolipin synthase
   2 Phosphatidylglycerol (14-methylpentadecanoyl, iso-C16) <-> cardiolipin (14-methyl-pentadecanoyl, iso-C16) + Glycerol  (cytosol)
   Genes: g.209093.CDS.5906 or g.209093.CDS.6230

28. isoheptadecanoyl-cardiolipin synthase
   2 Phosphatidylglycerol (15-methyl-hexadecanoyl, iso-C17) <-> cardiolipin (15-methyl-hexadecanoyl, iso-C17) + Glycerol  (cytosol)
   Genes: g.209093.CDS.5906 or g.209093.CDS.6230

29. Glycerol dehydrogenase, EC 1.1.1.6
   Glycerol + NAD+ -> glycerone + H+ + NADH  (cytosol)
   Genes: g.209093.CDS.2389 or g.209093.CDS.2389

30. dihydroxyacetone kinase, EC 2.7.1.29
   ATP + glycerone -> ADP + Dihydroxyacetone phosphate + H+  (cytosol)
   Genes: (g.209093.CDS.3922 or g.209093.CDS.3530 or g.209093.CDS.3319) or (g.209093.CDS.3839 or g.209093.CDS.3890) or (g.209093.CDS.4324 or g.209093.CDS.1549)

31. Alkaline Phosphatase, EC 3.1.3, 3.1.3.1, 3.1.3.2
   Dihydroxyacetone phosphate + H2O -> glycerone + phosphate  (cytosol)
   Genes: g.209093.CDS.2431

32. Glycerol-3-Phosphate Dehydrogenase (NAD), EC 1.1.1.8, 1.1.1.94
   Glycerol 3-phosphate + NAD+ <-> Dihydroxyacetone phosphate + H+ + NADH  (cytosol)
   Genes: g.209093.CDS.3877 or g.209093.CDS.3877

33. glycerol-3-phosphate dehydrogenase (NADP), EC 1.1.1.94
   Glycerol 3-phosphate + NADP+ <-> Dihydroxyacetone phosphate + H+ + NADPH  (cytosol)
   Genes: g.209093.CDS.3877 or g.209093.CDS.3877

34. Glycerol Kinase, EC 2.7.1.30
   ATP + Glycerol -> ADP + Glycerol 3-phosphate + H+  (cytosol)
   Genes: g.209093.CDS.10 or g.209093.CDS.5855 or g.209093.CDS.4968

35. glycerol-3-phosphate acyltransferase (C12:0), EC 2.3.1.15
   Dodecanoyl-ACP (n-C12:0ACP) + Glycerol 3-phosphate -> 1-acyl-sn-glycerol 3-phosphate(2-) + acyl carrier protein  (cytosol)
   Genes: g.209093.CDS.3998 and g.209093.CDS.3478

36. 1-tetradecanoyl-sn-glycerol 3-phosphate O-acyltransferase (n-C12:0), EC 2.3.1.51
   1-acyl-sn-glycerol 3-phosphate(2-) + Dodecanoyl-ACP (n-C12:0ACP) -> acyl carrier protein + 1,2-didodecanoyl-sn-glycerol 3-phosphate  (cytosol)
   Genes: g.209093.CDS.6051 or g.209093.CDS.5430

37. CDP-diacylglycerol synthetase (n-C12:0), EC 2.7.7.41
   CTP + H+ + 1,2-didodecanoyl-sn-glycerol 3-phosphate -> CDP-1,2-didodecanoylglycerol + Diphosphate  (cytosol)
   Genes: g.209093.CDS.3067

38. Phosphatidylglycerol synthase (n-C12:0), EC 2.7.8.5
   CDP-1,2-didodecanoylglycerol + Glycerol 3-phosphate -> CMP + H+ + Phosphatidylglycerophosphate (didodecanoyl, n-C12:0)  (cytosol)
   Genes: g.209093.CDS.3641

39. Lysophospholipase L1 (2-acylglycerophosphotidate, n-C12:0)
   1-acyl-sn-glycerol 3-phosphate(2-) + H2O -> laurate + Glycerol 3-phosphate + H+  (cytosol)
   Genes: g.209093.CDS.5306

40. glycerol-3-phosphate acyltransferase (C14:0), EC 2.3.1.15
   Glycerol 3-phosphate + Myristoyl-ACP (n-C14:0ACP) -> 1-tetradecanoyl-sn-glycerol 3-phosphate + acyl carrier protein  (cytosol)
   Genes: g.209093.CDS.3998 and g.209093.CDS.3478

41. 1-tetradecanoyl-sn-glycerol 3-phosphate O-acyltransferase (n-C14:0), EC 2.3.1.51
   1-tetradecanoyl-sn-glycerol 3-phosphate + Myristoyl-ACP (n-C14:0ACP) -> acyl carrier protein + 1,2-ditetradecanoyl-sn-glycerol 3-phosphate  (cytosol)
   Genes: g.209093.CDS.6051 or g.209093.CDS.5430

42. Lysophospholipase L1 (2-acylglycerophosphotidate, n-C14:0)
   1-tetradecanoyl-sn-glycerol 3-phosphate + H2O -> Glycerol 3-phosphate + H+ + tetradecanoate (n-C14:0)  (cytosol)
   Genes: g.209093.CDS.5306

43. glycerol-3-phosphate acyltransferase (C14:1), EC 2.3.1.15
   Glycerol 3-phosphate + cis-tetradec-7-enoyl-[acyl-carrier protein] (n-C14:1) -> 1-tetradec-7-enoyl-sn-glycerol 3-phosphate + acyl carrier protein  (cytosol)
   Genes: g.209093.CDS.3998 and g.209093.CDS.3478

44. 1-tetradec-7-enoyl-sn-glycerol 3-phosphate O-acyltransferase (n-C14:1), EC 2.3.1.51
   1-tetradec-7-enoyl-sn-glycerol 3-phosphate + cis-tetradec-7-enoyl-[acyl-carrier protein] (n-C14:1) -> acyl carrier protein + 1,2-ditetradec-7-enoyl-sn-glycerol 3-phosphate  (cytosol)
   Genes: g.209093.CDS.6051 or g.209093.CDS.5430

45. CDP-diacylglycerol synthetase (n-C14:1), EC 2.7.7.41
   CTP + H+ + 1,2-ditetradec-7-enoyl-sn-glycerol 3-phosphate -> CDP-1,2-ditetradec-7-enoylglycerol + Diphosphate  (cytosol)
   Genes: g.209093.CDS.3067

46. Phosphatidylglycerol synthase (n-C14:1)
   CDP-1,2-ditetradec-7-enoylglycerol + Glycerol 3-phosphate -> CMP + H+ + Phosphatidylglycerophosphate (ditetradec-7-enoyl, n-C14:1)  (cytosol)
   Genes: g.209093.CDS.3641

47. Lysophospholipase L1 (2-acylglycerophosphotidate, n-C14:1)
   1-tetradec-7-enoyl-sn-glycerol 3-phosphate + H2O -> Glycerol 3-phosphate + H+ + tetradecenoate (n-C14:1)  (cytosol)
   Genes: g.209093.CDS.5306

48. glycerol-3-phosphate acyltransferase (C16:0), EC 2.3.1.15
   Glycerol 3-phosphate + Palmitoyl-ACP (n-C16:0ACP) -> 1-hexadecanoyl-sn-glycerol 3-phosphate + acyl carrier protein  (cytosol)
   Genes: g.209093.CDS.3478 and g.209093.CDS.3998

49. palmitoyl-1-acylglycerol-3-phosphate O-acyltransferase
   1-hexadecanoyl-sn-glycerol 3-phosphate + Palmitoyl-CoA (n-C16:0CoA) -> CoA + 1,2-dihexadecanoyl-sn-glycerol 3-phosphate  (cytosol)
   Genes: g.209093.CDS.6051 or g.209093.CDS.5430

50. CDP-diacylglycerol synthetase (n-C16:0), EC 2.7.7.41
   CTP + H+ + 1,2-dihexadecanoyl-sn-glycerol 3-phosphate -> CDP-1,2-dihexadecanoylglycerol + Diphosphate  (cytosol)
   Genes: g.209093.CDS.3067

51. Phosphatidylglycerol synthase (n-C16:0), EC 2.7.8.5
   CDP-1,2-dihexadecanoylglycerol + Glycerol 3-phosphate -> CMP + H+ + Phosphatidylglycerophosphate (dihexadecanoyl, n-C16:0)  (cytosol)
   Genes: g.209093.CDS.3641

52. 1-hexadecanoyl-sn-glycerol 3-phosphate O-acyltransferase (n-C16:0), EC 2.3.1.51
   1-hexadecanoyl-sn-glycerol 3-phosphate + Palmitoyl-ACP (n-C16:0ACP) -> acyl carrier protein + 1,2-dihexadecanoyl-sn-glycerol 3-phosphate  (cytosol)
   Genes: g.209093.CDS.6051 or g.209093.CDS.5430

53. Lysophospholipase L1 (2-acylglycerophosphotidate, n-C16:0)
   1-hexadecanoyl-sn-glycerol 3-phosphate + H2O -> Glycerol 3-phosphate + H+ + Hexadecanoate (n-C16:0)  (cytosol)
   Genes: g.209093.CDS.5306

54. glycerol-3-phosphate acyltransferase (C16:1), EC 2.3.1.15
   Glycerol 3-phosphate + cis-hexadec-9-enoyl-[acyl-carrier protein] (n-C16:1) -> 1-hexadec-9-enoyl-sn-glycerol 3-phosphate + acyl carrier protein  (cytosol)
   Genes: g.209093.CDS.3998 and g.209093.CDS.3478

55. 1-hexadec-7-enoyl-sn-glycerol 3-phosphate O-acyltransferase (n-C16:1), EC 2.3.1.51
   1-hexadec-9-enoyl-sn-glycerol 3-phosphate + cis-hexadec-9-enoyl-[acyl-carrier protein] (n-C16:1) -> acyl carrier protein + 1,2-dihexadec-9-enoyl-sn-glycerol 3-phosphate  (cytosol)
   Genes: g.209093.CDS.6051 or g.209093.CDS.5430

56. CDP-diacylglycerol synthetase (n-C16:1), EC 2.7.7.41
   CTP + H+ + 1,2-dihexadec-9-enoyl-sn-glycerol 3-phosphate -> CDP-1,2-dihexadec-9-enoylglycerol + Diphosphate  (cytosol)
   Genes: g.209093.CDS.3067

57. Phosphatidylglycerol synthase (n-C16:1), EC 2.7.8.5
   CDP-1,2-dihexadec-9-enoylglycerol + Glycerol 3-phosphate -> CMP + H+ + Phosphatidylglycerophosphate (dihexadec-9-enoyl, n-C16:1)  (cytosol)
   Genes: g.209093.CDS.3641

58. Lysophospholipase L1 (2-acylglycerophosphotidate, n-C16:1)
   1-hexadec-9-enoyl-sn-glycerol 3-phosphate + H2O -> Glycerol 3-phosphate + H+ + Hexadecenoate (n-C16:1)  (cytosol)
   Genes: g.209093.CDS.5306

59. glycerol-3-phosphate acyltransferase (C18:0), EC 2.3.1.15
   Glycerol 3-phosphate + Octadecanoyl-ACP (n-C18:0ACP) -> 1-octadecanoyl-sn-glycerol 3-phosphate + acyl carrier protein  (cytosol)
   Genes: g.209093.CDS.3998 and g.209093.CDS.3478

60. 1-octadecanoyl-sn-glycerol 3-phosphate O-acyltransferase (n-C18:0), EC 2.3.1.51
   1-octadecanoyl-sn-glycerol 3-phosphate + Octadecanoyl-ACP (n-C18:0ACP) -> acyl carrier protein + 1,2-dioctadecanoyl-sn-glycerol 3-phosphate  (cytosol)
   Genes: g.209093.CDS.6051 or g.209093.CDS.5430

61. Phosphatidate phosphatase (n-C18:0)
   H2O + 1,2-dioctadecanoyl-sn-glycerol 3-phosphate -> 1,2-Diacyl-sn-glycerol (dioctadecanoyl, n-C18:0) + phosphate  (cytosol)
   Genes: unknown gene

62. Lysophospholipase L1 (2-acylglycerophosphotidate, n-C18:0)
   1-octadecanoyl-sn-glycerol 3-phosphate + H2O -> Glycerol 3-phosphate + H+ + octadecanoate (n-C18:0)  (cytosol)
   Genes: g.209093.CDS.5306

63. glycerol-3-phosphate acyltransferase (C18:1), EC 2.3.1.15
   Glycerol 3-phosphate + cis-octadec-11-enoyl-[acyl-carrier protein] (n-C18:1) -> 1-octadec-11-enoyl-sn-glycerol 3-phosphate + acyl carrier protein  (cytosol)
   Genes: g.209093.CDS.3478 and g.209093.CDS.3998

64. 1-octadec-7-enoyl-sn-glycerol 3-phosphate O-acyltransferase (n-C18:1), EC 2.3.1.51
   1-octadec-11-enoyl-sn-glycerol 3-phosphate + cis-octadec-11-enoyl-[acyl-carrier protein] (n-C18:1) -> acyl carrier protein + 1,2-dioctadec-11-enoyl-sn-glycerol 3-phosphate  (cytosol)
   Genes: g.209093.CDS.5430 or g.209093.CDS.6051

65. CDP-diacylglycerol synthetase (n-C18:1), EC 2.7.7.41
   CTP + H+ + 1,2-dioctadec-11-enoyl-sn-glycerol 3-phosphate -> CDP-1,2-dioctadec-11-enoylglycerol + Diphosphate  (cytosol)
   Genes: g.209093.CDS.3067

66. Phosphatidylglycerol synthase (n-C18:1), EC 2.7.8.5
   CDP-1,2-dioctadec-11-enoylglycerol + Glycerol 3-phosphate -> CMP + H+ + Phosphatidylglycerophosphate (dioctadec-11-enoyl, n-C18:1)  (cytosol)
   Genes: g.209093.CDS.3641

67. Lysophospholipase L1 (2-acylglycerophosphotidate, n-C18:1)
   1-octadec-11-enoyl-sn-glycerol 3-phosphate + H2O -> Glycerol 3-phosphate + H+ + octadecenoate (n-C18:1)  (cytosol)
   Genes: g.209093.CDS.5306

68. anteisopentadecanoyl-glycerol-3-phosphate O-acyltransferase
   fa4coa,Anteiso-C15:0 CoA Anteisopentadecanoyl-CoA + Glycerol 3-phosphate + H+ -> 1-anteisopentadecanoyl-sn-glycerol 3-phosphate (12-methyl-tetradecanoyl, anteiso-C15) + CoA  (cytosol)
   Genes: g.209093.CDS.3998 and g.209093.CDS.3478

69. anteisopentadecanoyl-1-acylglycerol-3-phosphate O-acyltransferase
   1-anteisopentadecanoyl-sn-glycerol 3-phosphate (12-methyl-tetradecanoyl, anteiso-C15) + fa4coa,Anteiso-C15:0 CoA Anteisopentadecanoyl-CoA -> CoA + H+ + 1,2-dianteisopentadecanoyl-sn-glycerol 3-phosphate (12-methyl-tetradecanoyl, anteiso-C15)  (cytosol)
   Genes: g.209093.CDS.5430 or g.209093.CDS.6051

70. anteisopentadecanoyl-phosphatidate cytidylyltransferase
   CTP + H+ + 1,2-dianteisopentadecanoyl-sn-glycerol 3-phosphate (12-methyl-tetradecanoyl, anteiso-C15) -> CDP-1,2-dianteisopentadecanoylglycerol (12-methyl-tetradecanoyl, anteiso-C15) + Diphosphate  (cytosol)
   Genes: g.209093.CDS.3067

71. anteisopentadecanoyl-CDPdiacylglycerolsn-glycerol-3-phosphate 3-phosphatidyltransferase
   CDP-1,2-dianteisopentadecanoylglycerol (12-methyl-tetradecanoyl, anteiso-C15) + Glycerol 3-phosphate -> CMP + H+ + Phosphatidylglycerophosphate (12-methyl-tetradecanoyl, anteiso-C15)  (cytosol)
   Genes: g.209093.CDS.3641

72. anteisoheptadecanoyl-glycerol-3-phosphate O-acyltransferase
   fa12coa,Anteiso-C17:0 CoA Anteisoheptadecanoyl-CoA + Glycerol 3-phosphate -> 1-anteisoheptadecanoyl-sn-glycerol 3-phosphate (14-methyl-hexadecanoyl, anteiso-C17) + CoA  (cytosol)
   Genes: g.209093.CDS.3998 and g.209093.CDS.3478

73. anteisoheptadecanoyl-1-acylglycerol-3-phosphate O-acyltransferase
   1-anteisoheptadecanoyl-sn-glycerol 3-phosphate (14-methyl-hexadecanoyl, anteiso-C17) + fa12coa,Anteiso-C17:0 CoA Anteisoheptadecanoyl-CoA -> CoA + 1,2-dianteisoheptadecanoyl-sn-glycerol 3-phosphate (14-methyl-hexadecanoyl, anteiso-C17)  (cytosol)
   Genes: g.209093.CDS.5430 or g.209093.CDS.6051

74. anteisoheptadecanoyl-phosphatidate cytidylyltransferase
   CTP + H+ + 1,2-dianteisoheptadecanoyl-sn-glycerol 3-phosphate (14-methyl-hexadecanoyl, anteiso-C17) -> CDP-1,2-dianteisoheptadecanoylglycerol (14-methyl-hexadecanoyl, anteiso-C17) + Diphosphate  (cytosol)
   Genes: g.209093.CDS.3067

75. anteisoheptadecanoyl-CDPdiacylglycerolsn-glycerol-3-phosphate 3-phosphatidyltransferase
   CDP-1,2-dianteisoheptadecanoylglycerol (14-methyl-hexadecanoyl, anteiso-C17) + Glycerol 3-phosphate -> CMP + H+ + Phosphatidylglycerophosphate (14-methyl-hexadecanoyl, anteiso-C17)  (cytosol)
   Genes: g.209093.CDS.3641

76. anteisoheptadecanoyl-Phosphatidylglycerophosphate phosphohydrolase
   H2O + Phosphatidylglycerophosphate (14-methyl-hexadecanoyl, anteiso-C17) -> Phosphatidylglycerol (14-methyl-hexadecanoyl, anteiso-C17) + phosphate  (cytosol)
   Genes: unknown gene

77. anteisoheptadecanoyl-CDPdiacylglycerol-serine O-phosphatidyltransferase
   CDP-1,2-dianteisoheptadecanoylglycerol (14-methyl-hexadecanoyl, anteiso-C17) + L-serine -> CMP + H+ + Phosphatidylserine (14-methyl-hexadecanoyl, anteiso-C17)  (cytosol)
   Genes: unknown gene

78. anteisoheptadecanoyl-phosphatidylserine decarboxylase
   H+ + Phosphatidylserine (14-methyl-hexadecanoyl, anteiso-C17) -> CO2 + Phosphatidylethanolamine (14-methyl-hexadecanoyl, anteiso-C17)  (cytosol)
   Genes: unknown gene

79. anteisoheptadecanoyl-phosphatidic acid phosphatase
   H2O + 1,2-dianteisoheptadecanoyl-sn-glycerol 3-phosphate (14-methyl-hexadecanoyl, anteiso-C17) -> 1,2-Dianteisoheptadecanoyl-sn-glycerol + phosphate  (cytosol)
   Genes: unknown gene

80. anteisoheptadecanoyl-UDP-glucosyltransferase (monoglucosyl)
   1,2-Dianteisoheptadecanoyl-sn-glycerol + UDPglucose <-> H+ + Monoglucosyl-1,2 dianteisoheptadecanoylglycerol + UDP  (cytosol)
   Genes: unknown gene

81. anteisoheptadecanoyl-UDP-glucosyltransferase (diglucosyl)
   Monoglucosyl-1,2 dianteisoheptadecanoylglycerol + UDPglucose <-> Diglucosyl-1,2 dianteisoheptadecanoylglycerol + H+ + UDP  (cytosol)
   Genes: unknown gene

82. isotetradecanoyl-glycerol-3-phosphate O-acyltransferase
   Glycerol 3-phosphate + H+ + fa1coa,Iso-C14:0 CoA Isotetradecanoyl-CoA -> 1-isotetradecanoyl-sn-glycerol 3-phosphate (12-methyl-tridecanoyl, iso-C14) + CoA  (cytosol)
   Genes: g.209093.CDS.3998 and g.209093.CDS.3478

83. isotetradecanoyl-1-acylglycerol-3-phosphate O-acyltransferase
   1-isotetradecanoyl-sn-glycerol 3-phosphate (12-methyl-tridecanoyl, iso-C14) + fa1coa,Iso-C14:0 CoA Isotetradecanoyl-CoA -> CoA + H+ + 1,2-diisotetradecanoyl-sn-glycerol 3-phosphate (12-methyl-tridecanoyl, iso-C14)  (cytosol)
   Genes: g.209093.CDS.5430 or g.209093.CDS.6051

84. isotetradecanoyl-phosphatidate cytidylyltransferase
   CTP + H+ + 1,2-diisotetradecanoyl-sn-glycerol 3-phosphate (12-methyl-tridecanoyl, iso-C14) -> CDP-1,2-diisotetradecanoylglycerol (12-methyl-tridecanoyl, iso-C14) + Diphosphate  (cytosol)
   Genes: g.209093.CDS.3067

85. isotetradecanoyl-CDPdiacylglycerolsn-glycerol-3-phosphate 3-phosphatidyltransferase
   CDP-1,2-diisotetradecanoylglycerol (12-methyl-tridecanoyl, iso-C14) + Glycerol 3-phosphate -> CMP + H+ + Phosphatidylglycerophosphate (12-methyltridecanoyl, iso-C14)  (cytosol)
   Genes: g.209093.CDS.3641

86. isopentadecanoyl-glycerol-3-phosphate O-acyltransferase
   Glycerol 3-phosphate + H+ + fa3coa,Iso-C15:0 CoA Isopentadecanoyl-CoA -> 1-isopentadecanoyl-sn-glycerol 3-phosphate (13-methyl-tetradecanoyl, iso-C15) + CoA  (cytosol)
   Genes: g.209093.CDS.3478 and g.209093.CDS.3998

87. isopentadecanoyl-1-acylglycerol-3-phosphate O-acyltransferase
   1-isopentadecanoyl-sn-glycerol 3-phosphate (13-methyl-tetradecanoyl, iso-C15) + fa3coa,Iso-C15:0 CoA Isopentadecanoyl-CoA -> CoA + H+ + 1,2-diisopentadecanoyl-sn-glycerol 3-phosphate (13-methyl-tetradecanoyl, iso-C15)  (cytosol)
   Genes: g.209093.CDS.5430 or g.209093.CDS.6051

88. isopentadecanoyl-phosphatidate cytidylyltransferase
   CTP + H+ + 1,2-diisopentadecanoyl-sn-glycerol 3-phosphate (13-methyl-tetradecanoyl, iso-C15) -> CDP-1,2-diisopentadecanoylglycerol (13-methyl-tetradecanoyl, iso-C15) + Diphosphate  (cytosol)
   Genes: g.209093.CDS.3067

89. isopentadecanoyl-CDPdiacylglycerolsn-glycerol-3-phosphate 3-phosphatidyltransferase
   CDP-1,2-diisopentadecanoylglycerol (13-methyl-tetradecanoyl, iso-C15) + Glycerol 3-phosphate -> CMP + H+ + Phosphatidylglycerophosphate (13-methyltetradecanoyl, iso-C15)  (cytosol)
   Genes: g.209093.CDS.3641

90. isohexadecanoyl-glycerol-3-phosphate O-acyltransferase
   Glycerol 3-phosphate + H+ + fa6coa,Iso-C16:0 CoA Isohexadecanoyl-CoA -> 1-isohexadecanoyl-sn-glycerol 3-phosphate (14-methyl-pentadecanoyl, iso-C16) + CoA  (cytosol)
   Genes: g.209093.CDS.3478 and g.209093.CDS.3998

91. isohexadecanoyl-1-acylglycerol-3-phosphate O-acyltransferase
   1-isohexadecanoyl-sn-glycerol 3-phosphate (14-methyl-pentadecanoyl, iso-C16) + fa6coa,Iso-C16:0 CoA Isohexadecanoyl-CoA -> CoA + H+ + 1,2-diisohexadecanoyl-sn-glycerol 3-phosphate (14-methyl-pentadecanoyl, iso-C16)  (cytosol)
   Genes: g.209093.CDS.6051 or g.209093.CDS.5430

92. isohexadecanoyl-phosphatidate cytidylyltransferase
   CTP + H+ + 1,2-diisohexadecanoyl-sn-glycerol 3-phosphate (14-methyl-pentadecanoyl, iso-C16) -> CDP-1,2-diisohexadecanoylglycerol (14-methyl-pentadecanoyl, iso-C16) + Diphosphate  (cytosol)
   Genes: g.209093.CDS.3067

93. isohexadecanoyl-CDPdiacylglycerolsn-glycerol-3-phosphate 3-phosphatidyltransferase
   CDP-1,2-diisohexadecanoylglycerol (14-methyl-pentadecanoyl, iso-C16) + Glycerol 3-phosphate -> CMP + H+ + Phosphatidylglycerophosphate (14-methylpentadecanoyl, iso-C16)  (cytosol)
   Genes: g.209093.CDS.3641

94. isoheptadecanoyl-glycerol-3-phosphate O-acyltransferase
   Glycerol 3-phosphate + fa11coa, Iso-C17:0 CoA Isoheptadecanoyl-CoA -> 1-isoheptadecanoyl-sn-glycerol 3-phosphate (15-methyl-hexadecanoyl, iso-C17) + CoA  (cytosol)
   Genes: g.209093.CDS.3998 and g.209093.CDS.3478

95. isoheptadecanoyl-1-acylglycerol-3-phosphate O-acyltransferase
   1-isoheptadecanoyl-sn-glycerol 3-phosphate (15-methyl-hexadecanoyl, iso-C17) + fa11coa, Iso-C17:0 CoA Isoheptadecanoyl-CoA -> CoA + 1,2-diisoheptadecanoyl-sn-glycerol 3-phosphate (15-methyl-hexadecanoyl, iso-C17)  (cytosol)
   Genes: g.209093.CDS.5430 or g.209093.CDS.6051

96. isoheptadecanoyl-phosphatidate cytidylyltransferase
   CTP + H+ + 1,2-diisoheptadecanoyl-sn-glycerol 3-phosphate (15-methyl-hexadecanoyl, iso-C17) -> CDP-1,2-diisoheptadecanoylglycerol (15-methyl-hexadecanoyl, iso-C17) + Diphosphate  (cytosol)
   Genes: g.209093.CDS.3067

97. isoheptadecanoyl-CDPdiacylglycerolsn-glycerol-3-phosphate 3-phosphatidyltransferase
   CDP-1,2-diisoheptadecanoylglycerol (15-methyl-hexadecanoyl, iso-C17) + Glycerol 3-phosphate -> CMP + H+ + Phosphatidylglycerophosphate (15-methyl-hexadecanoyl, iso-C17)  (cytosol)
   Genes: g.209093.CDS.3641

98. isoheptadecanoyl-Phosphatidylglycerophosphate phosphohydrolase
   H2O + Phosphatidylglycerophosphate (15-methyl-hexadecanoyl, iso-C17) -> Phosphatidylglycerol (15-methyl-hexadecanoyl, iso-C17) + phosphate  (cytosol)
   Genes: unknown gene

99. isoheptadecanoyl-CDPdiacylglycerol-serine O-phosphatidyltransferase
   CDP-1,2-diisoheptadecanoylglycerol (15-methyl-hexadecanoyl, iso-C17) + L-serine -> CMP + H+ + Phosphatidylserine (15-methyl-hexadecanoyl, iso-C17)  (cytosol)
   Genes: unknown gene

100. isoheptadecanoyl-phosphatidylserine decarboxylase
   H+ + Phosphatidylserine (15-methyl-hexadecanoyl, iso-C17) -> CO2 + Phosphatidylethanolamine (15-methyl-hexadecanoyl, iso-C17)  (cytosol)
   Genes: unknown gene

101. isoheptadecanoyl-phosphatidic acid phosphatase
   H2O + 1,2-diisoheptadecanoyl-sn-glycerol 3-phosphate (15-methyl-hexadecanoyl, iso-C17) -> 1,2-Diisoheptadecanoyl-sn-glycerol + phosphate  (cytosol)
   Genes: unknown gene

102. glycerol-3-phosphate cytidylyltransferase, EC 2.7.7.39
   CTP + Glycerol 3-phosphate + H+ -> CDPglycerol + Diphosphate  (cytosol)
   Genes: g.209093.CDS.1312

103. glycerol 3 phosphate dehydrogenase FAD irreversible
   FAD + Glycerol 3-phosphate -> Dihydroxyacetone phosphate + FADH2  (cytosol)
   Genes: g.209093.CDS.52 or g.209093.CDS.5720

104. Phosphatidylserine syntase (n-C18:0), EC 2.7.8.8
   CDP-1,2-dioctadecanoylglycerol + L-serine -> CMP + H+ + phosphatidylserine (dioctadecanoyl, n-C18:0)  (cytosol)
   Genes: unknown gene

105. Phosphatidylserine decarboxylase (n-C18:0), EC 4.1.1.65
   H+ + phosphatidylserine (dioctadecanoyl, n-C18:0) -> CO2 + phosphatidylethanolamine (dioctadecanoyl, n-C18:0)  (cytosol)
   Genes: unknown gene

106. Glycerophosphodiester Phosphodiesterase (Glycerophosphocholine), EC 3.1.4.2, 3.1.4.46
   sn-Glycero-3-phosphocholine + H2O -> Choline + Glycerol 3-phosphate + H+  (cytosol)
   Genes: g.209093.CDS.5933 or g.209093.CDS.3681 or g.209093.CDS.5980 or g.209093.CDS.3201

107. Lysophospholipase L1 (2-acylglycerophosphoethanolamine, n-C12:0)
   1-Acyl-sn-glycero-3-phosphoethanolamine (n-C12:0) + H2O -> laurate + sn-Glycero-3-phosphoethanolamine + H+  (cytosol)
   Genes: g.209093.CDS.5306

108. Glycerophosphodiester phosphodiesterase (Glycerophosphoethanolamine), EC 3.1.4.2, 3.1.4.46
   sn-Glycero-3-phosphoethanolamine + H2O -> Ethanolamine + Glycerol 3-phosphate + H+  (cytosol)
   Genes: g.209093.CDS.3681 or g.209093.CDS.5933 or g.209093.CDS.5980 or g.209093.CDS.3201

109. Lysophospholipase L1 (2-acylglycerophosphoethanolamine, n-C14:0)
   1-Acyl-sn-glycero-3-phosphoethanolamine (n-C14:0) + H2O -> sn-Glycero-3-phosphoethanolamine + H+ + tetradecanoate (n-C14:0)  (cytosol)
   Genes: g.209093.CDS.5306

110. Lysophospholipase L1 (2-acylglycerophosphoethanolamine, n-C14:1)
   1-Acyl-sn-glycero-3-phosphoethanolamine (n-C14:1) + H2O -> sn-Glycero-3-phosphoethanolamine + H+ + tetradecenoate (n-C14:1)  (cytosol)
   Genes: g.209093.CDS.5306

111. Lysophospholipase L1 (2-acylglycerophosphoethanolamine, n-C16:0)
   1-Acyl-sn-glycero-3-phosphoethanolamine (n-C16:0) + H2O -> sn-Glycero-3-phosphoethanolamine + H+ + Hexadecanoate (n-C16:0)  (cytosol)
   Genes: g.209093.CDS.5306

112. Lysophospholipase L1 (2-acylglycerophosphoethanolamine, n-C16:1)
   1-Acyl-sn-glycero-3-phosphoethanolamine (n-C16:1) + H2O -> sn-Glycero-3-phosphoethanolamine + H+ + Hexadecenoate (n-C16:1)  (cytosol)
   Genes: g.209093.CDS.5306

113. Lysophospholipase L1 (2-acylglycerophosphoethanolamine, n-C18:0)
   1-Acyl-sn-glycero-3-phosphoethanolamine (n-C18:0) + H2O -> sn-Glycero-3-phosphoethanolamine + H+ + octadecanoate (n-C18:0)  (cytosol)
   Genes: g.209093.CDS.5306

114. Lysophospholipase L1 (2-acylglycerophosphoethanolamine, n-C18:1)
   1-Acyl-sn-glycero-3-phosphoethanolamine (n-C18:1) + H2O -> sn-Glycero-3-phosphoethanolamine + H+ + octadecenoate (n-C18:1)  (cytosol)
   Genes: g.209093.CDS.5306

115. Lysophospholipase L1 (2-acylglycerophosphoglycerol, n-C12:0)
   1-Acyl-sn-glycero-3-phosphoglycerol (n-C12:0) + H2O -> laurate + Glycerophosphoglycerol + H+  (cytosol)
   Genes: g.209093.CDS.5306

116. Glycerophosphodiester phosphodiesterase (Glycerophosphoglycerol), EC 3.1.4.46
   Glycerophosphoglycerol + H2O -> Glycerol 3-phosphate + Glycerol + H+  (cytosol)
   Genes: g.209093.CDS.3201 or g.209093.CDS.5980 or g.209093.CDS.3681 or g.209093.CDS.5933

117. Lysophospholipase L1 (2-acylglycerophosphoglycerol, n-C14:0)
   1-Acyl-sn-glycero-3-phosphoglycerol (n-C14:0) + H2O -> Glycerophosphoglycerol + H+ + tetradecanoate (n-C14:0)  (cytosol)
   Genes: g.209093.CDS.5306

118. Lysophospholipase L1 (2-acylglycerophosphoglycerol, n-C14:1)
   1-Acyl-sn-glycero-3-phosphoglycerol (n-C14:1) + H2O -> Glycerophosphoglycerol + H+ + tetradecenoate (n-C14:1)  (cytosol)
   Genes: g.209093.CDS.5306

119. Lysophospholipase L1 (2-acylglycerophosphoglycerol, n-C16:0)
   1-Acyl-sn-glycero-3-phosphoglycerol (n-C16:0) + H2O -> Glycerophosphoglycerol + H+ + Hexadecanoate (n-C16:0)  (cytosol)
   Genes: g.209093.CDS.5306

120. Lysophospholipase L1 (2-acylglycerophosphoglycerol, n-C16:1)
   1-Acyl-sn-glycero-3-phosphoglycerol (n-C16:1) + H2O -> Glycerophosphoglycerol + H+ + Hexadecenoate (n-C16:1)  (cytosol)
   Genes: g.209093.CDS.5306

121. Lysophospholipase L1 (2-acylglycerophosphoglycerol, n-C18:0)
   1-Acyl-sn-glycero-3-phosphoglycerol (n-C18:0) + H2O -> Glycerophosphoglycerol + H+ + octadecanoate (n-C18:0)  (cytosol)
   Genes: g.209093.CDS.5306

122. Lysophospholipase L1 (2-acylglycerophosphoglycerol, n-C18:1)
   1-Acyl-sn-glycero-3-phosphoglycerol (n-C18:1) + H2O -> Glycerophosphoglycerol + H+ + octadecenoate (n-C18:1)  (cytosol)
   Genes: g.209093.CDS.5306

123. Lysophospholipase L2 (2-acylglycerophosphotidate, n-C12:0), EC 3.1.1.5
   2-dodecanoyl-sn-glycerol 3-phosphate + H2O -> laurate + Glycerol 3-phosphate + 2 H+  (cytosol)
   Genes: g.209093.CDS.5306

124. Lysophospholipase L2 (2-acylglycerophosphotidate, n-C14:0), EC 3.1.1.5
   2-tetradecanoyl-sn-glycerol 3-phosphate + H2O -> Glycerol 3-phosphate + 2 H+ + tetradecanoate (n-C14:0)  (cytosol)
   Genes: g.209093.CDS.5306

125. Lysophospholipase L2 (2-acylglycerophosphotidate, n-C14:1), EC 3.1.1.5
   2-tetradec-7-enoyl-sn-glycerol 3-phosphate + H2O -> Glycerol 3-phosphate + 2 H+ + tetradecenoate (n-C14:1)  (cytosol)
   Genes: g.209093.CDS.5306

126. Lysophospholipase L2 (2-acylglycerophosphotidate, n-C16:0), EC 3.1.1.5
   2-hexadecanoyl-sn-glycerol 3-phosphate + H2O -> Glycerol 3-phosphate + 2 H+ + Hexadecanoate (n-C16:0)  (cytosol)
   Genes: g.209093.CDS.5306

127. Lysophospholipase L2 (2-acylglycerophosphotidate, n-C16:1)
   2-hexadec-9-enoyl-sn-glycerol 3-phosphate + H2O -> Glycerol 3-phosphate + 2 H+ + Hexadecenoate (n-C16:1)  (cytosol)
   Genes: g.209093.CDS.5306

128. Lysophospholipase L2 (2-acylglycerophosphotidate, n-C18:0), EC 3.1.1.5
   2-octadecanoyl-sn-glycerol 3-phosphate + H2O -> Glycerol 3-phosphate + 2 H+ + octadecanoate (n-C18:0)  (cytosol)
   Genes: g.209093.CDS.5306

129. Lysophospholipase L2 (2-acylglycerophosphotidate, n-C18:1)
   2-octadec-11-enoyl-sn-glycerol 3-phosphate + H2O -> Glycerol 3-phosphate + 2 H+ + octadecenoate (n-C18:1)  (cytosol)
   Genes: g.209093.CDS.5306

130. Lysophospholipase L2 (2-acylglycerophosphoethanolamine, n-C12:0)
   2-Acyl-sn-glycero-3-phosphoethanolamine (n-C12:0) + H2O -> laurate + sn-Glycero-3-phosphoethanolamine + H+  (cytosol)
   Genes: g.209093.CDS.5306

131. Lysophospholipase L2 (2-acylglycerophosphoethanolamine, n-C14:0)
   2-Acyl-sn-glycero-3-phosphoethanolamine (n-C14:0) + H2O -> sn-Glycero-3-phosphoethanolamine + H+ + tetradecanoate (n-C14:0)  (cytosol)
   Genes: g.209093.CDS.5306

132. Lysophospholipase L2 (2-acylglycerophosphoethanolamine, n-C14:1)
   2-Acyl-sn-glycero-3-phosphoethanolamine (n-C14:1) + H2O -> sn-Glycero-3-phosphoethanolamine + H+ + tetradecenoate (n-C14:1)  (cytosol)
   Genes: g.209093.CDS.5306

133. Lysophospholipase L2 (2-acylglycerophosphoethanolamine, n-C16:0), EC 3.1.1.5
   2-Acyl-sn-glycero-3-phosphoethanolamine (n-C16:0) + H2O -> sn-Glycero-3-phosphoethanolamine + H+ + Hexadecanoate (n-C16:0)  (cytosol)
   Genes: g.209093.CDS.5306

134. Lysophospholipase L2 (2-acylglycerophosphoethanolamine, n-C16:1)
   2-Acyl-sn-glycero-3-phosphoethanolamine (n-C16:1) + H2O -> sn-Glycero-3-phosphoethanolamine + H+ + Hexadecenoate (n-C16:1)  (cytosol)
   Genes: g.209093.CDS.5306

135. Lysophospholipase L2 (2-acylglycerophosphoethanolamine, n-C18:0), EC 3.1.1.5
   2-Acyl-sn-glycero-3-phosphoethanolamine (n-C18:0) + H2O -> sn-Glycero-3-phosphoethanolamine + H+ + octadecanoate (n-C18:0)  (cytosol)
   Genes: g.209093.CDS.5306

136. Lysophospholipase L2 (2-acylglycerophosphoethanolamine, n-C18:1)
   2-Acyl-sn-glycero-3-phosphoethanolamine (n-C18:1) + H2O -> sn-Glycero-3-phosphoethanolamine + H+ + octadecenoate (n-C18:1)  (cytosol)
   Genes: g.209093.CDS.5306

137. Lysophospholipase L2 (2-acylglycerophosphoglycerol, n-C12:0)
   2-Acyl-sn-glycero-3-phosphoglycerol (n-C12:0) + H2O -> laurate + Glycerophosphoglycerol + H+  (cytosol)
   Genes: g.209093.CDS.5306

138. Lysophospholipase L2 (2-acylglycerophosphoglycerol, n-C14:0)
   2-Acyl-sn-glycero-3-phosphoglycerol (n-C14:0) + H2O -> Glycerophosphoglycerol + H+ + tetradecanoate (n-C14:0)  (cytosol)
   Genes: g.209093.CDS.5306

139. Lysophospholipase L2 (2-acylglycerophosphoglycerol, n-C14:1)
   2-Acyl-sn-glycero-3-phosphoglycerol (n-C14:1) + H2O -> Glycerophosphoglycerol + H+ + tetradecenoate (n-C14:1)  (cytosol)
   Genes: g.209093.CDS.5306

140. Lysophospholipase L2 (2-acylglycerophosphoglycerol, n-C16:0)
   2-Acyl-sn-glycero-3-phosphoglycerol (n-C16:0) + H2O -> Glycerophosphoglycerol + H+ + Hexadecanoate (n-C16:0)  (cytosol)
   Genes: g.209093.CDS.5306

141. Lysophospholipase L2 (2-acylglycerophosphoglycerol, n-C16:1)
   2-Acyl-sn-glycero-3-phosphoglycerol (n-C16:1) + H2O -> Glycerophosphoglycerol + H+ + Hexadecenoate (n-C16:1)  (cytosol)
   Genes: g.209093.CDS.5306

142. Lysophospholipase L2 (2-acylglycerophosphoglycerol, n-C18:0)
   2-Acyl-sn-glycero-3-phosphoglycerol (n-C18:0) + H2O -> Glycerophosphoglycerol + H+ + octadecanoate (n-C18:0)  (cytosol)
   Genes: g.209093.CDS.5306

143. Lysophospholipase L2 (2-acylglycerophosphoglycerol, n-C18:1)
   2-Acyl-sn-glycero-3-phosphoglycerol (n-C18:1) + H2O -> Glycerophosphoglycerol + H+ + octadecenoate (n-C18:1)  (cytosol)
   Genes: g.209093.CDS.5306

144. Phosphoethanolamine Cytidyltransferase, EC 2.7.7.14
   CTP + O-phosphonatoethanaminium(1-) + H+ -> CDP-ethanolamine(1-) + Diphosphate  (cytosol)
   Genes: g.209093.CDS.3227